AGORA2 Campylobacter coli LMG 23342: Peptide metabolism
Organism: Campylobacter coli LMG 23342
18 reactions and 3 genes.

reaction | equation | compartment | EC | gene rule | PMID
Hydrolysis of L-alanyl-L-aspartate | L-alanyl-L-aspartate + H2O ⇌ L-alanine + L-aspartate | cytosol | 3.4.11.23 | CCO78_RS02510 or CCO78_RS01270 or CCO78_RS07830 | -
Hydrolysis of L-alanyl-L-glutamine | L-alanyl-L-glutamine + H2O ⇌ L-alanine + L-glutamine | cytosol | 3.4.11.23 | CCO78_RS02510 or CCO78_RS01270 or CCO78_RS07830 | -
Hydrolysis of L-alanyl-L-glutamate | L-alanyl-L-glutamate + H2O ⇌ L-alanine + L-glutamate | cytosol | 3.4.11.23 | CCO78_RS02510 or CCO78_RS01270 or CCO78_RS07830 | -
Hydrolysis of L-alanylglycine | L-alanylglycine + H2O ⇌ L-alanine + Glycine | cytosol | 3.4.11.23 | CCO78_RS02510 or CCO78_RS01270 or CCO78_RS07830 | -
Hydrolysis of L-alanyl-L-histidine | L-alanyl-L-histidine + H2O ⇌ L-alanine + L-histidine | cytosol | 3.4.11.23 | CCO78_RS02510 or CCO78_RS01270 or CCO78_RS07830 | -
Hydrolysis of L-alanyl-L-leucine | L-alanyl-L-leucine + H2O ⇌ L-alanine + L-leucine | cytosol | 3.4.11.23 | CCO78_RS02510 or CCO78_RS01270 or CCO78_RS07830 | -
Hydrolysis of L-alanyl-L-threonine | L-alanyl-L-threonine + H2O ⇌ L-alanine + L-threonine | cytosol | 3.4.11.23 | CCO78_RS02510 or CCO78_RS01270 or CCO78_RS07830 | -
Hydrolysis of L-methionyl-L-alanine | H2O + L-methionyl-L-alanine ⇌ L-alanine + L-methionine | cytosol | 3.4.11.23 | CCO78_RS02510 or CCO78_RS01270 or CCO78_RS07830 | -
Hydrolysis of Glycyl-L-methionine | Glycyl-L-methionine + H2O ⇌ Glycine + L-methionine | cytosol | 3.4.11.23 | CCO78_RS02510 or CCO78_RS01270 or CCO78_RS07830 | -
Hydrolysis of Glycyl-L-asparagine | Glycyl-L-asparagine + H2O ⇌ L-asparagine + Glycine | cytosol | 3.4.11.23 | CCO78_RS02510 or CCO78_RS01270 or CCO78_RS07830 | -
Hydrolysis of Glycyl-L-aspartate | Glycyl-L-aspartate + H2O ⇌ L-aspartate + Glycine | cytosol | 3.4.11.23 | CCO78_RS02510 or CCO78_RS01270 or CCO78_RS07830 | -
Hydrolysis of Glycyl-L-glutamine | Glycyl-L-glutamine + H2O ⇌ L-glutamine + Glycine | cytosol | 3.4.11.23 | CCO78_RS02510 or CCO78_RS01270 or CCO78_RS07830 | -
Hydrolysis of Glycyl-L-glutamate | Glycyl-L-glutamate + H2O ⇌ L-glutamate + Glycine | cytosol | 3.4.11.23 | CCO78_RS02510 or CCO78_RS01270 or CCO78_RS07830 | -
Hydrolysis of Glycylleucine | Glycylleucine + H2O ⇌ Glycine + L-leucine | cytosol | 3.4.11.2 | CCO78_RS02510 or CCO78_RS01270 or CCO78_RS07830 | -
Hydrolysis of Glycylphenylalanine | Glycylphenylalanine + H2O ⇌ Glycine + L-phenylalanine | cytosol | 3.4.11.2 | CCO78_RS02510 or CCO78_RS01270 or CCO78_RS07830 | -
Hydrolysis of Prolylglycine | Glycylproline + H2O ⇌ Glycine + L-proline | cytosol | 3.4.13.18 | CCO78_RS02510 or CCO78_RS01270 or CCO78_RS07830 | -
Hydrolysis of Glycyl-L-tyrosine | Glycyl-L-tyrosine + H2O ⇌ Glycine + L-tyrosine | cytosol | 3.4.11.23 | CCO78_RS02510 or CCO78_RS01270 or CCO78_RS07830 | -
Gly-Cys aminopeptidase | Gly-Cys + H2O → L-cysteine + Glycine | cytosol | - | CCO78_RS02510 or CCO78_RS01270 or CCO78_RS07830 | -

Genes: CCO78_RS02510, CCO78_RS01270, CCO78_RS07830